One subsystem of SRR9206178.asm1 (Gibbons-Lab/2021_microbiome_course_data), a genome-scale metabolic model of an organism or community that the file does not name: 18 reactions and 17 genes.
The model file names no subsystems; reactions are grouped by the subsystem or pathway that their identifiers have in BiGG, VMH, KEGG or MetaCyc, so a group may be only a fragment of its pathway.

- N-Formyl-L-glutamate + H2O => Formate + L-Glutamate + H+ in the cytosol. N Formyl L glutamate amidohydrolase, no gene assigned.
- L-Glutamate + 3-(Imidazol-4-yl)-2-oxopropyl phosphate => 2-Oxoglutarate + L-Histidinol phosphate in the cytosol. Histidinol-phosphate transaminase (EC 2.6.1.9), encoded by k141_17_249 or k141_30_262 or k141_46_6.
- H2O + L-Histidinol phosphate => L-Histidinol + Phosphate in the cytosol. Histidinol-phosphatase (EC 3.1.3.15), encoded by k141_30_261 or k141_6_55.
- H2O + L-Histidinol + 2 NAD+ => 3 H+ + L-Histidine + 2 NADH in the cytosol. Histidinol dehydrogenase, cytosol (EC 1.1.1.23), encoded by k141_30_263.
- L-Histidine => Ammonium + Urocanate in the cytosol. Histidase r (EC 4.3.1.3), encoded by k141_57_125.
- H2O + Urocanate => 4-Imidazolone-5-propanoate in the cytosol. Urocanase (EC 4.2.1.49), encoded by k141_57_121.
- 4-Imidazolone-5-propanoate + H2O => N-Formimidoyl-L-glutamate in the cytosol. Imidazolonepropionase (EC 3.5.2.7), encoded by k141_57_123.
- N-Formimidoyl-L-glutamate + 5,6,7,8-Tetrahydrofolate => 5-Formiminotetrahydrofolate + L-Glutamate in the cytosol. Formimidoyltransferase cyclodeaminase (EC 2.1.2.5, 4.3.1.4), encoded by k141_57_122.
- H2O + L-Histidinol + 2 NAD+ => 3 H+ + L-Histidine + 2 NADH in the cytosol. Histidinol dehydrogenase (EC 1.1.1.23), encoded by k141_30_263.
- L-Histidinol + NAD+ <=> H+ + L-histidinal + NADH in the cytosol. Histidinol dehydrogenase step (Histidinal forming), encoded by k141_30_263.
- H2O + L-histidinal + NAD+ => 2 H+ + L-Histidine + NADH in the cytosol. Histidinol dehydrogenase (histidine forming), encoded by k141_30_263.
- ATP + Alpha-D-Ribose 5-phosphate <=> AMP + H+ + 5-Phospho-alpha-D-ribose 1-diphosphate in the cytosol. Phosphoribosylpyrophosphate synthetase (EC 2.7.6.1), encoded by k141_17_476.
- ATP + 5-Phospho-alpha-D-ribose 1-diphosphate => Diphosphate + 1-(5-Phosphoribosyl)-ATP in the cytosol. ATP phosphoribosyltransferase (EC 2.4.2.17), encoded by k141_30_264.
- H2O + 1-(5-Phosphoribosyl)-ATP => H+ + Diphosphate + 1-(5-Phosphoribosyl)-AMP in the cytosol. Phosphoribosyl-ATP pyrophosphatase (EC 3.6.1.31), encoded by k141_30_129 or k141_30_263 or k141_42_62.
- H2O + 1-(5-Phosphoribosyl)-AMP => 1-(5-Phosphoribosyl)-5-[(5-phosphoribosylamino)methylideneamino]imidazole-4-carboxamide in the cytosol. Phosphoribosyl-AMP cyclohydrolase (EC 3.5.4.19), encoded by k141_30_129 or k141_30_263.
- 1-(5-Phosphoribosyl)-5-[(5-phosphoribosylamino)methylideneamino]imidazole-4-carboxamide <=> 5-[(5-phospho-1-deoxyribulos-1-ylamino)methylideneamino]-1-(5-phosphoribosyl)imidazole-4-carboxamide in the cytosol. 1-(5-phosphoribosyl)-5-[(5-phosphoribosylamino)methylideneamino)imidazole-4-carboxamide isomerase (EC 5.3.1.16), encoded by k141_30_130 or k141_30_131.
- L-Glutamine + 5-[(5-phospho-1-deoxyribulos-1-ylamino)methylideneamino]-1-(5-phosphoribosyl)imidazole-4-carboxamide => 5-Amino-1-(5-Phospho-D-ribosyl)imidazole-4-carboxamide + D-erythro-1-(Imidazol-4-yl)glycerol 3-phosphate + L-Glutamate + H+ in the cytosol. Imidazole-glycerol-3-phosphate synthase (EC 2.4.2.-, 4.1.3.-), encoded by k141_30_130 or k141_30_132 or (k141_30_130 and k141_30_132).
- D-erythro-1-(Imidazol-4-yl)glycerol 3-phosphate => H2O + 3-(Imidazol-4-yl)-2-oxopropyl phosphate in the cytosol. Imidazoleglycerol-phosphate dehydratase (EC 4.2.1.19), encoded by k141_30_261.

Genes: k141_30_264, k141_57_122, k141_30_263, k141_57_125, k141_30_261, k141_6_55, k141_17_249, k141_30_262, k141_46_6, k141_30_130, k141_30_132, k141_57_123, k141_30_129, k141_42_62, k141_30_131, k141_17_476, k141_57_121

Subsystem: Histidine metabolism